One subsystem of SRR9274862.asm1 (Gibbons-Lab/2021_microbiome_course_data), a genome-scale metabolic model of an organism or community that the file does not name: 13 reactions and 15 genes.
The model file names no subsystems; reactions are grouped by the subsystem or pathway that their identifiers have in BiGG, VMH, KEGG or MetaCyc, so a group may be only a fragment of its pathway.

- Acetate + ATP ⇌ Acetyl phosphate + ADP in the cytosol. Acetate kinase (EC 2.7.2.1, 2.7.2.15), encoded by k141_28_6 or k141_34_68. Rhea 11352, 11353; KEGG R00315; MetaNetX MNXR95269.
- Acetyl-CoA + Phosphate ⇌ Acetyl phosphate + Coenzyme A in the cytosol. Phosphotransacetylase (EC 2.3.1.8), encoded by k141_34_69. Rhea 19521, 19522; KEGG R00230; MetaNetX MNXR103319.
- L-Lactaldehyde + Nicotinamide adenine dinucleotide ⇌ H+ + Methylglyoxal + Nicotinamide adenine dinucleotide - reduced in the cytosol. Alcohol dehydrogenase (L-lactaldehyde) (EC 1.1.1.21, 1.1.1.6, 1.1.1.78), encoded by k141_28_14 or k141_4_41. KEGG R02531, R10715; MetaNetX MNXR95715.
- H2O + Methylglyoxal + Nicotinamide adenine dinucleotide → 2 H+ + Nicotinamide adenine dinucleotide - reduced + Pyruvate in the cytosol. PANO, encoded by k141_28_26.
- D-3-Amino-isobutanoate + Pyruvate ⇌ 2-Methyl-3-oxopropanoate + L-Alanine in the cytosol. D3AIBT, no gene assigned.
- Coenzyme A + Pyruvate → Acetyl-CoA + Formate in the cytosol. Pyruvate formate lyase (EC 2.3.1.54), encoded by k141_34_105 or (k141_34_105 and k141_34_106). Rhea 11844, 11845; KEGG R00212; MetaNetX MNXR102514.
- Acetaldehyde + Coenzyme A + Nicotinamide adenine dinucleotide ⇌ Acetyl-CoA + H+ + Nicotinamide adenine dinucleotide - reduced in the cytosol. Acetaldehyde dehydrogenase (acetylating) (EC 1.2.1.10), encoded by k141_4_45 or k141_61_20. Rhea 23288, 23289; KEGG R00228; MetaNetX MNXR95210.
- Acetol cytosol + H+ + Nicotinamide adenine dinucleotide phosphate - reduced → (S)-Propane-1,2-diol + Nicotinamide adenine dinucleotide phosphate in the cytosol. Aldose reductase (acetol), encoded by k141_48_39 or k141_4_45. MetaNetX MNXR95789.
- Reduced glutathione + D-Lactaldehyde + Nicotinamide adenine dinucleotide ⇌ H+ + (R)-S-Lactoylglutathione + Nicotinamide adenine dinucleotide - reduced in the cytosol. D-Lactaldehyde NAD+ oxidoreductase (glutathione-formylating), encoded by k141_4_41. KEGG R03082; MetaNetX MNXR101009.
- L-Lactate ⇌ D-Lactate in the cytosol. Lactate racemase (EC 5.1.2.1), encoded by k141_48_23. Rhea 10960, 10961; KEGG R01450; MetaNetX MNXR101281.
- ATP [cytosol] + H2O [cytosol] + Sodium [cytosol] → ADP [cytosol] + H+ [cytosol] + Sodium [extracellular space] + Phosphate [cytosol]. Sodium transport out via ABC system (EC 3.6.3.15, 3.6.3.7), encoded by k141_72_16. Rhea 14633, 14634; MetaNetX MNXR101802.
- Acetaldehyde + H+ + Nicotinamide adenine dinucleotide - reduced ⇌ Ethanol + Nicotinamide adenine dinucleotide in the cytosol. Alcohol dehydrogenase  reverse rxn  acetaldehyde   ethanol (EC 1.1.1.1, 1.1.1.71), encoded by k141_37_5 or k141_4_41 or k141_83_25. Rhea 25290, 25291; KEGG R00754; MetaNetX MNXR95725.
- Ethanol + Nicotinamide adenine dinucleotide ⇌ Acetaldehyde + H+ + Nicotinamide adenine dinucleotide - reduced in the cytosol. Alcohol dehydrogenase (ethanol) (EC 1.1.1.1, 1.1.1.71), encoded by k141_37_5 or k141_4_41 or k141_4_45 or k141_61_20 or k141_83_25. Rhea 25290, 25291; KEGG R00754; MetaNetX MNXR95725.

Genes: k141_4_45, k141_61_20, k141_28_6, k141_34_68, k141_28_14, k141_4_41, k141_37_5, k141_83_25, k141_48_39, k141_48_23, k141_72_16, k141_28_26, k141_34_105, k141_34_106, k141_34_69

Subsystem: Pyruvate metabolism